A KEGG organism pathway
Organism: Thermotoga petrophila RKU-10 (Prokaryotes > Bacteria > Thermotogota > Thermotoga) (part 4 of 5)
Genes are placed on KEGG's reference pathway by orthology. The organism may not use every step.

[Further reactions]
  L-Ornithine <=> D-Ornithine (R00672, EC 5.1.1.12). Catalysed by ornithine racemase: Tnap_1210.
  L-Arogenate <=> L-Phenylalanine. L-Arogenate <=> L-Phenylalanine + H2O + CO2 (R00691, EC 4.2.1.51). Catalysed by chorismate mutase / prephenate dehydratase: Tnap_0784.
  L-Ornithine <=> Putrescine. L-Ornithine <=> Putrescine + CO2 (R00670, EC 4.1.1.17). Catalysed by ornithine decarboxylase: Tnap_0630.
  Starch <=> D-Glucose 1-phosphate. Starch + Orthophosphate <=> Amylose + D-Glucose 1-phosphate (R02111, EC 2.4.1.1). Catalysed by glycogen phosphorylase: Tnap_1601; pullulanase: Tnap_0592.
  UDP-N-acetyl-alpha-D-glucosamine <=> UDP-N-acetyl-D-mannosamine (R00420, EC 5.1.3.14). Catalysed by UDP-N-acetylglucosamine 2-epimerase (non-hydrolysing): Tnap_1730.
  Ubiquinone + NADH + H+ => Ubiquinol + NAD+. Ubiquinone + NADH + H+ + 4 H+ <=> Ubiquinol + NAD+ + 4 H+ (R11945, EC 7.1.1.2). Catalysed by NADH-quinone oxidoreductase subunit E: Tnap_0643, Tnap_0857; NADH-quinone oxidoreductase subunit F: Tnap_0641, Tnap_0858.
  D-Ribose 5-phosphate <=> 5-Phospho-alpha-D-ribose 1-diphosphate. ATP + D-Ribose 5-phosphate <=> AMP + 5-Phospho-alpha-D-ribose 1-diphosphate (R01049, EC 2.7.6.1). Catalysed by ribose-phosphate pyrophosphokinase: Tnap_1178.
  ADP + Orthophosphate <=> ATP + H2O. ATP + H2O <=> ADP + Orthophosphate (R00086, EC 3.6.1.15). Catalysed by nucleoside-triphosphatase: Tnap_0667.
  D-Ribose 5-phosphate + D-Glyceraldehyde 3-phosphate + L-Glutamine <=> Pyridoxal phosphate. D-Ribose 5-phosphate + D-Glyceraldehyde 3-phosphate + L-Glutamine <=> Pyridoxal phosphate + L-Glutamate + 3 H2O + Orthophosphate (R10089, EC 4.3.3.6). Catalysed by pyridoxal 5'-phosphate synthase pdxS subunit: Tnap_0255; pyridoxal 5'-phosphate synthase pdxT subunit: Tnap_0254.
  2-Oxoadipate <=> Glutaryl-CoA. 2-Oxoadipate + CoA + NAD+ <=> Glutaryl-CoA + CO2 + NADH + H+ (R01933, EC 1.2.1.-). Catalysed by dihydrolipoyl dehydrogenase: Tnap_0180.
  Malonyl-[acyl-carrier protein] + Hexadecanoyl-[acp] <=> 3-Oxostearoyl-[acp]. Hexadecanoyl-[acp] + Malonyl-[acyl-carrier protein] <=> 3-Oxostearoyl-[acp] + Acyl-carrier protein + CO2 (R07762, EC 2.3.1.179). Catalysed by 3-oxoacyl-[acyl-carrier-protein] synthase II: Tnap_0127.
  3-Oxostearoyl-[acp] <=> (3R)-3-Hydroxyoctadecanoyl-[acyl-carrier protein]. 3-Oxostearoyl-[acp] + NADPH + H+ <=> (3R)-3-Hydroxyoctadecanoyl-[acyl-carrier protein] + NADP+ (R07763, EC 1.1.1.100). Catalysed by 3-oxoacyl-[acyl-carrier protein] reductase: Tnap_1082, Tnap_1600.
  (3R)-3-Hydroxyoctadecanoyl-[acyl-carrier protein] <=> (2E)-Octadecenoyl-[acp]. (3R)-3-Hydroxyoctadecanoyl-[acyl-carrier protein] <=> (2E)-Octadecenoyl-[acp] + H2O (R07764, EC 2.3.1.-, 4.2.1.-). Catalysed by 3-hydroxyacyl-[acyl-carrier-protein] dehydratase: Tnap_0128.
  (2E)-Octadecenoyl-[acp] <=> Octadecanoyl-[acyl-carrier protein]. (2E)-Octadecenoyl-[acp] + NADH + H+ <=> Octadecanoyl-[acyl-carrier protein] + NAD+ (R07765, EC 1.3.1.9). Catalysed by enoyl-[acyl-carrier protein] reductase II: Tnap_0129.
  Retinol <=> Retinal. Retinol + NAD+ <=> Retinal + NADH + H+ (R02124, EC 1.1.1.1). Catalysed by alcohol dehydrogenase: Tnap_0741.
  CoA <=> Acyl-carrier protein. CoA + Apo-[acyl-carrier protein] <=> Adenosine 3',5'-bisphosphate + Acyl-carrier protein (R01625, EC 2.7.8.7). Catalysed by holo-[acyl-carrier protein] synthase: Tnap_0489.
  Pantetheine 4'-phosphate <=> Dephospho-CoA. Dephospho-CoA + H2O <=> Pantetheine 4'-phosphate + AMP (R03036, EC 3.6.1.9). Catalysed by nucleoside triphosphate diphosphatase: Tnap_0014.
  Propanoyl-CoA <=> Propanoyl phosphate. Propanoyl-CoA + Orthophosphate <=> Propanoyl phosphate + CoA (R00921, EC 2.3.1.8). Catalysed by phosphate acetyltransferase: Tnap_1635; putative phosphotransacetylase: Tnap_0170.
  Fumarate <=> L-Aspartate. L-Aspartate <=> Fumarate + Ammonia (R00490, EC 4.3.1.1). Catalysed by aspartate ammonia-lyase: Tnap_0226.
  L-Glutamate <=> L-Glutamine. L-Glutamine + H2O <=> L-Glutamate + Ammonia (R00256, EC 3.5.1.2, 6.3.5.5). Catalysed by carbamoyl-phosphate synthase large subunit: Tnap_0337; carbamoyl-phosphate synthase small subunit: Tnap_0338; phosphoribosylformylglycinamidine synthase subunit PurQ / glutaminase: Tnap_1549.
  L-Glutamate <=> D-Glutamate (R00260, EC 5.1.1.3). Catalysed by alanine/glutamate racemase: Tnap_1524.
  2-Oxoglutarate <=> L-Glutamate. 2 L-Glutamate + NADP+ <=> L-Glutamine + 2-Oxoglutarate + NADPH + H+ (R00114, EC 1.4.1.13). Catalysed by glutamate synthase (NADPH) small chain: Tnap_1166.
  2-Oxoglutarate <=> L-Glutamate. L-Glutamate + NAD+ + H2O <=> 2-Oxoglutarate + Ammonia + NADH + H+ (R00243, EC 1.4.1.3). Catalysed by glutamate dehydrogenase (NAD(P)+): Tnap_1745.
  (4R)-4-Hydroxy-2-oxoglutarate <=> L-erythro-4-Hydroxyglutamate. L-erythro-4-Hydroxyglutamate + 2-Oxoglutarate <=> (4R)-4-Hydroxy-2-oxoglutarate + L-Glutamate (R05052, EC 2.6.1.1). Catalysed by aspartate aminotransferase: Tnap_1108, Tnap_1539.
  L-Serine + Glyoxylate <=> Glycine + Hydroxypyruvate. L-Serine + Pyruvate <=> Hydroxypyruvate + L-Alanine (R00585, EC 2.6.1.51). Catalysed by serine---pyruvate transaminase: Tnap_1403.
  Glycine <=> L-Threonine. L-Threonine <=> Glycine + Acetaldehyde (R00751, EC 4.1.2.48). Catalysed by threonine aldolase: Tnap_1063.
  Ammonia <=> Hydroxylamine. Ammonia + NAD+ + H2O <=> Hydroxylamine + NADH + H+ (R00143, EC 1.7.99.1). Catalysed by hydroxylamine reductase: Tnap_1597.
  Acetyl phosphate <=> Acetate. Acetyl phosphate + H2O <=> Acetate + Orthophosphate (R00317, EC 3.6.1.7). Catalysed by acylphosphatase: Tnap_1244.
  Pyruvate <=> (S)-Lactate. (S)-Lactate + NAD+ <=> Pyruvate + NADH + H+ (R00703, EC 1.1.1.27). Catalysed by L-lactate dehydrogenase: Tnap_0624.
  L-Cysteate <=> 3-Sulfopyruvate. L-Cysteate + 2-Oxoglutarate <=> 3-Sulfopyruvate + L-Glutamate (R02433, EC 2.6.1.1). Catalysed by aspartate aminotransferase: Tnap_1108, Tnap_1539.
  D-Alanine <=> D-Alanyl-D-alanine. ATP + 2 D-Alanine <=> ADP + Orthophosphate + D-Alanyl-D-alanine (R01150, EC 6.3.2.4). Catalysed by D-alanine-D-alanine ligase: Tnap_0342, Tnap_0889.
  D-Cysteine <=> Pyruvate. D-Cysteine + H2O <=> Hydrogen sulfide + Ammonia + Pyruvate (R01874, EC 4.4.1.15). Catalysed by D-cysteine desulfhydrase: Tnap_0855.
  3-Sulfinylpyruvate <=> 3-Sulfino-L-alanine. 3-Sulfino-L-alanine + 2-Oxoglutarate <=> 3-Sulfinylpyruvate + L-Glutamate (R02619, EC 2.6.1.1). Catalysed by aspartate aminotransferase: Tnap_1108, Tnap_1539.
  L-Cysteine + [Enzyme]-cysteine <=> [Enzyme]-S-sulfanylcysteine. [Enzyme]-cysteine + L-Cysteine <=> [Enzyme]-S-sulfanylcysteine + L-Alanine (R07460, EC 2.8.1.7). Catalysed by cysteine desulfurase: Tnap_1114.
  Mercaptopyruvate <=> L-Cysteine. L-Cysteine + 2-Oxoglutarate <=> Mercaptopyruvate + Glutamate (R00896, EC 2.6.1.1). Catalysed by aspartate aminotransferase: Tnap_1108, Tnap_1539.
  Phosphoenolpyruvate <=> Pyruvate. Nucleoside triphosphate + Pyruvate <=> NDP + Phosphoenolpyruvate (R02320, EC 2.7.1.40). Catalysed by pyruvate kinase: Tnap_0838.
  Oxaloacetate <=> Pyruvate. Oxaloacetate + 2 Sodium cation <=> Pyruvate + CO2 + 2 Sodium cation (R12212, EC 7.2.4.2). Catalysed by oxaloacetate decarboxylase (Na+ extruding) subunit alpha: Tnap_0758; carboxybiotin decarboxylase: Tnap_0047.
  2-Oxoglutarate <=> Succinyl-CoA. 2-Oxoglutarate + CoA + NAD+ <=> Succinyl-CoA + CO2 + NADH + H+ (R08549, EC 1.2.1.105). Catalysed by dihydrolipoyl dehydrogenase: Tnap_0180.
  D-Glutamate <=> D-Glutamine. D-Glutamine + H2O <=> D-Glutamate + Ammonia (R01579, EC 3.5.1.2). Catalysed by phosphoribosylformylglycinamidine synthase subunit PurQ / glutaminase: Tnap_1549.
  5'-Methylthioadenosine <=> 5'-S-Methyl-5'-thioinosine. 5'-Methylthioadenosine + H2O <=> 5'-S-Methyl-5'-thioinosine + Ammonia (R09660, EC 3.5.4.31). Catalysed by 5-methylthioadenosine/S-adenosylhomocysteine deaminase: Tnap_1808.
  2-Phenylacetamide <=> Phenylacetic acid. 2-Phenylacetamide + H2O <=> Phenylacetic acid + Ammonia (R02540, EC 3.5.1.4). Catalysed by amidase: Tnap_0749.
  Mandelonitrile <=> Prunasin. Prunasin + H2O <=> Mandelonitrile + D-Glucose (R02558, EC 3.2.1.21). Catalysed by beta-glucosidase: Tnap_0656; beta-glucosidase: Tnap_0602.
  Prunasin <=> Amygdalin. Prunasin + D-Glucose <=> Amygdalin + H2O (R02985, EC 3.2.1.21). Catalysed by beta-glucosidase: Tnap_0656; beta-glucosidase: Tnap_0602.
  Quercetin <=> Isoquercitrin. Isoquercitrin + H2O <=> Quercetin + beta-D-Glucose (R13065, EC 3.2.1.21). Catalysed by beta-glucosidase: Tnap_0656; beta-glucosidase: Tnap_0602.
  Glycerone phosphate <=> Methylglyoxal. Glycerone phosphate <=> Methylglyoxal + Orthophosphate (R01016, EC 4.2.3.3). Catalysed by methylglyoxal synthase: Tnap_1588.
  D-Fructose 6-phosphate <=> D-Fructose 1,6-bisphosphate. Diphosphate + D-Fructose 6-phosphate <=> Orthophosphate + D-Fructose 1,6-bisphosphate (R00764, EC 2.7.1.90). Catalysed by ATP-dependent phosphofructokinase / diphosphate-dependent phosphofructokinase: Tnap_0921.
  D-Ribulose 5-phosphate <=> D-Ribulose. ATP + D-Ribulose <=> ADP + D-Ribulose 5-phosphate (R01526, EC 2.7.1.16). Catalysed by ribulokinase: Tnap_0916.
  GTP <=> GMP. GTP + H2O <=> GMP + Diphosphate (R00426, EC 3.6.1.9). Catalysed by nucleoside triphosphate diphosphatase: Tnap_0014.
  GTP <=> Guanosine 3'-diphosphate 5'-triphosphate. ATP + GTP <=> AMP + Guanosine 3'-diphosphate 5'-triphosphate (R00429, EC 2.7.6.5). Catalysed by GTP diphosphokinase / guanosine-3',5'-bis(diphosphate) 3'-diphosphatase: Tnap_0527.
  Guanosine 3',5'-bis(diphosphate) <=> GDP. Guanosine 3',5'-bis(diphosphate) + H2O <=> GDP + Diphosphate (R00336, EC 3.1.7.2). Catalysed by GTP diphosphokinase / guanosine-3',5'-bis(diphosphate) 3'-diphosphatase: Tnap_0527.
  GDP <=> GTP. GTP + Pyruvate <=> GDP + Phosphoenolpyruvate (R00430, EC 2.7.1.40). Catalysed by pyruvate kinase: Tnap_0838.
  Guanine <=> GMP. GMP + Diphosphate <=> Guanine + 5-Phospho-alpha-D-ribose 1-diphosphate (R01229, EC 2.4.2.8). Catalysed by hypoxanthine phosphoribosyltransferase: Tnap_0836.
  Xanthine <=> Xanthosine 5'-phosphate. Xanthosine 5'-phosphate + Diphosphate <=> Xanthine + 5-Phospho-alpha-D-ribose 1-diphosphate (R02142, EC 2.4.2.8). Catalysed by hypoxanthine phosphoribosyltransferase: Tnap_0836.
  Xanthosine 5'-phosphate <=> Xanthosine. Xanthosine 5'-phosphate + H2O <=> Xanthosine + Orthophosphate (R02719, EC 3.1.3.5). Catalysed by 5'/3'-nucleotidase: Tnap_1144; 5'-nucleotidase / UDP-sugar diphosphatase: Tnap_0635.
  Xanthosine <=> Xanthine. Xanthosine + Orthophosphate <=> Xanthine + alpha-D-Ribose 1-phosphate (R02297, EC 2.4.2.1). Catalysed by purine-nucleoside phosphorylase: Tnap_1070, Tnap_1211.
  dGTP <=> dGMP. dGTP + H2O <=> dGMP + Diphosphate (R01855, EC 3.6.1.-). Catalysed by XTP/dITP diphosphohydrolase: Tnap_0789.
  Deoxyguanosine <=> dGMP. dGMP + H2O <=> Deoxyguanosine + Orthophosphate (R01968, EC 3.1.3.5). Catalysed by 5'/3'-nucleotidase: Tnap_1144; 5'-nucleotidase / UDP-sugar diphosphatase: Tnap_0635.
  Deoxyguanosine <=> Guanine. Deoxyguanosine + Orthophosphate <=> Guanine + 2-Deoxy-D-ribose 1-phosphate (R01969, EC 2.4.2.1). Catalysed by purine-nucleoside phosphorylase: Tnap_1070, Tnap_1211.
  GTP <=> dGTP. GTP + Formate <=> dGTP + CO2 + H2O (R11633, EC 1.1.98.6). Catalysed by ribonucleoside-triphosphate reductase (formate): Tnap_0176.
  Dihydrofolate <=> Folate. Dihydrofolate + NAD+ <=> Folate + NADH + H+ (R02235, EC 1.5.1.3). Catalysed by dihydrofolate reductase: Tnap_1165.
  Folate <=> Tetrahydrofolate. Tetrahydrofolate + 2 NAD+ <=> Folate + 2 NADH + 2 H+ (R00937, EC 1.5.1.3). Catalysed by dihydrofolate reductase: Tnap_1165.
  Tetrahydrofolate <=> Folinic acid. Folinic acid + L-Glutamate <=> Tetrahydrofolate + N-Formyl-L-glutamate (R03189, EC 2.1.2.5). Catalysed by glutamate formiminotransferase / 5-formyltetrahydrofolate cyclo-ligase: Tnap_0084.
  Folinic acid <=> 5,10-Methenyltetrahydrofolate. ATP + Folinic acid + H+ <=> ADP + Orthophosphate + 5,10-Methenyltetrahydrofolate (R02301, EC 6.3.3.2). Catalysed by glutamate formiminotransferase / 5-formyltetrahydrofolate cyclo-ligase: Tnap_0084.
  5,10-Methenyltetrahydrofolate <=> 5-Formiminotetrahydrofolate. 5-Formiminotetrahydrofolate + H+ <=> 5,10-Methenyltetrahydrofolate + Ammonia (R02302, EC 4.3.1.4). Catalysed by formiminotetrahydrofolate cyclodeaminase: Tnap_1248.
  Tetrahydrofolate <=> 10-Formyltetrahydrofolate. L-Methionyl-tRNA + 10-Formyltetrahydrofolate <=> Tetrahydrofolate + N-Formylmethionyl-tRNA (R03940, EC 2.1.2.9). Catalysed by methionyl-tRNA formyltransferase: Tnap_0308.
  Tetrahydrofolate <=> 5,10-Methenyltetrahydrofolate. 5'-Phosphoribosylglycinamide + 5,10-Methenyltetrahydrofolate + H2O <=> 5'-Phosphoribosyl-N-formylglycinamide + Tetrahydrofolate (R04326, EC 2.1.2.2). Catalysed by phosphoribosylglycinamide formyltransferase 1: Tnap_1546.
  Folate <=> Tetrahydrofolate. Tetrahydrofolate + 2 NADP+ <=> Folate + 2 NADPH + 2 H+ (R00940, EC 1.5.1.3). Catalysed by dihydrofolate reductase: Tnap_1165.
  Dihydrofolate <=> Folate. Dihydrofolate + NADP+ <=> Folate + NADPH + H+ (R02236, EC 1.5.1.3). Catalysed by dihydrofolate reductase: Tnap_1165.
  L-Methionine <=> Methanethiol. O-Acetyl-L-homoserine + Methanethiol <=> L-Methionine + Acetate (R00651, EC 2.5.1.49). Catalysed by O-acetylhomoserine (thiol)-lyase: Tnap_0045.
  Adenosine <=> Adenine. Adenosine + Orthophosphate <=> Adenine + alpha-D-Ribose 1-phosphate (R01561, EC 2.4.2.1). Catalysed by purine-nucleoside phosphorylase: Tnap_1070, Tnap_1211.
  AMP <=> Adenine. AMP + Diphosphate <=> Adenine + 5-Phospho-alpha-D-ribose 1-diphosphate (R00190, EC 2.4.2.7). Catalysed by adenine phosphoribosyltransferase: Tnap_1419.
  ATP <=> AMP. ATP + H2O <=> AMP + Diphosphate (R00087, EC 3.6.1.9). Catalysed by nucleoside triphosphate diphosphatase: Tnap_0014.
  dATP <=> dADP. dATP + Pyruvate <=> dADP + Phosphoenolpyruvate (R01138, EC 2.7.1.40). Catalysed by pyruvate kinase: Tnap_0838.
  dADP <=> dAMP. ATP + dAMP <=> ADP + dADP (R01547, EC 2.7.4.3). Catalysed by adenylate kinase: Tnap_1330.
  dAMP <=> Deoxyadenosine. dAMP + H2O <=> Deoxyadenosine + Orthophosphate (R02088, EC 3.1.3.5). Catalysed by 5'/3'-nucleotidase: Tnap_1144; 5'-nucleotidase / UDP-sugar diphosphatase: Tnap_0635.
  Deoxyadenosine <=> Adenine. Deoxyadenosine + Orthophosphate <=> Adenine + 2-Deoxy-D-ribose 1-phosphate (R02557, EC 2.4.2.1). Catalysed by purine-nucleoside phosphorylase: Tnap_1070, Tnap_1211.
  ATP <=> dATP. ATP + Formate <=> dATP + CO2 + H2O (R11634, EC 1.1.98.6). Catalysed by ribonucleoside-triphosphate reductase (formate): Tnap_0176.
  L-Methionine <=> L-Methionine S-oxide. L-Methionine + Thioredoxin disulfide + H2O <=> L-Methionine S-oxide + Thioredoxin (R02025, EC 1.8.4.14). Catalysed by L-methionine (R)-S-oxide reductase: Tnap_0298.
  Cob(I)yrinate a,c diamide <=> Adenosyl cobyrinate a,c diamide. Cob(I)yrinate a,c diamide + ATP <=> Adenosyl cobyrinate a,c diamide + Triphosphate (R05220, EC 2.5.1.17). Catalysed by cob(I)alamin adenosyltransferase: Tnap_1345.
  1-(5'-Phosphoribosyl)-5-amino-4-imidazolecarboxamide <=> 5-Amino-4-imidazolecarboxyamide. 1-(5'-Phosphoribosyl)-5-amino-4-imidazolecarboxamide + Diphosphate <=> 5-Amino-4-imidazolecarboxyamide + 5-Phospho-alpha-D-ribose 1-diphosphate (R04378, EC 2.4.2.7). Catalysed by adenine phosphoribosyltransferase: Tnap_1419.
  Hypoxanthine <=> Deoxyinosine. Deoxyinosine + Orthophosphate <=> Hypoxanthine + 2-Deoxy-D-ribose 1-phosphate (R02748, EC 2.4.2.1). Catalysed by purine-nucleoside phosphorylase: Tnap_1070, Tnap_1211.
  IMP <=> Hypoxanthine. IMP + Diphosphate <=> Hypoxanthine + 5-Phospho-alpha-D-ribose 1-diphosphate (R01132, EC 2.4.2.8). Catalysed by hypoxanthine phosphoribosyltransferase: Tnap_0836.
  Dimethylallyl diphosphate <=> tRNA containing 6-isopentenyladenosine. Dimethylallyl diphosphate + tRNA adenine <=> Diphosphate + tRNA containing 6-isopentenyladenosine (R01122, EC 2.5.1.75). Catalysed by tRNA dimethylallyltransferase: Tnap_0305.
  2-Oxobutanoate <=> Propanoyl-CoA. 2 Oxidized ferredoxin + 2-Oxobutanoate + CoA <=> 2 Reduced ferredoxin + Propanoyl-CoA + CO2 + 2 H+ (R01199, EC 1.2.7.1). Catalysed by pyruvate ferredoxin oxidoreductase alpha subunit: Tnap_0648; pyruvate ferredoxin oxidoreductase beta subunit: Tnap_0649; pyruvate ferredoxin oxidoreductase delta subunit: Tnap_0647; pyruvate ferredoxin oxidoreductase gamma subunit: Tnap_0646.
  alpha-D-Glucose <=> D-Fructose (R00878, EC 5.3.1.5). Catalysed by xylose isomerase: Tnap_1139.
  D-Fructose <=> D-Fructose 6-phosphate. ATP + D-Fructose <=> ADP + D-Fructose 6-phosphate (R00760, EC 2.7.1.4). Catalysed by fructokinase: Tnap_0934.
  D-Fructose 1-phosphate <=> Glycerone phosphate. D-Fructose 1-phosphate <=> Glycerone phosphate + D-Glyceraldehyde (R02568, EC 4.1.2.13). Catalysed by fructose-bisphosphate aldolase, class II: Tnap_0903; fructose-bisphosphate aldolase, class I: Tnap_0944.
  D-Fructose 1-phosphate <=> D-Fructose 1,6-bisphosphate. ATP + D-Fructose 1-phosphate <=> ADP + D-Fructose 1,6-bisphosphate (R13203, EC 2.7.1.56). Catalysed by 1-phosphofructokinase: Tnap_0099, Tnap_0928.
  D-Fructose <=> D-Fructose 1-phosphate. Protein N(pi)-phospho-L-histidine + D-Fructose <=> Protein histidine + D-Fructose 1-phosphate (R03232, EC 2.7.1.202). Catalysed by fructose PTS system EIIBC or EIIC component: Tnap_0930.
  alpha-D-Glucose <=> beta-D-Glucose (R01602, EC 5.1.3.3). Catalysed by aldose 1-epimerase: Tnap_0912.
  beta-D-Glucose <=> beta-D-Glucose 6-phosphate. ATP + beta-D-Glucose <=> ADP + beta-D-Glucose 6-phosphate (R01600, EC 2.7.1.2). Catalysed by glucokinase: Tnap_1340.
  CTP <=> CMP. CTP + H2O <=> CMP + Diphosphate (R00515, EC 3.6.1.9, 3.6.1.-). Catalysed by nucleoside triphosphate diphosphatase: Tnap_0014; nucleoside triphosphate pyrophosphatase: Tnap_1252.
  CMP <=> Cytidine. CMP + H2O <=> Cytidine + Orthophosphate (R00511, EC 3.1.3.5). Catalysed by 5'/3'-nucleotidase: Tnap_1144; 5'-nucleotidase / UDP-sugar diphosphatase: Tnap_0635.
  Cytidine <=> Uridine. Cytidine + H2O <=> Uridine + Ammonia (R01878, EC 3.5.4.5). Catalysed by cytidine deaminase: Tnap_0081.
  Uracil <=> Pseudouridine 5'-phosphate. Uracil + D-Ribose 5-phosphate <=> Pseudouridine 5'-phosphate + H2O (R01055, EC 4.2.1.70). Catalysed by pseudouridylate synthase: Tnap_1346.
  Cytidine <=> Cytosine. Cytidine + Orthophosphate <=> Cytosine + alpha-D-Ribose 1-phosphate (R02296, EC 2.4.2.2). Catalysed by pyrimidine-nucleoside phosphorylase: Tnap_1153.
  CMP <=> Cytidine. ATP + Cytidine <=> ADP + CMP (R00513, EC 2.7.1.48). Catalysed by uridine kinase: Tnap_0549.
  CMP <=> Cytidine. UTP + Cytidine <=> UDP + CMP (R00516). Catalysed by uridine kinase: Tnap_0549.
  CMP <=> Cytidine. GTP + Cytidine <=> GDP + CMP (R00517, EC 2.7.1.48). Catalysed by uridine kinase: Tnap_0549.
  CMP <=> Cytidine. dATP + Cytidine <=> dADP + CMP (R01548). Catalysed by uridine kinase: Tnap_0549.
  CMP <=> Cytidine. dGTP + Cytidine <=> dGDP + CMP (R02091). Catalysed by uridine kinase: Tnap_0549.
  CMP <=> Cytidine. dCTP + Cytidine <=> dCDP + CMP (R02371). Catalysed by uridine kinase: Tnap_0549.
  CMP <=> Cytidine. dUTP + Cytidine <=> dUDP + CMP (R02372). Catalysed by uridine kinase: Tnap_0549.
  CDP <=> CMP. ATP + CMP <=> ADP + CDP (R00512, EC 2.7.4.25). Catalysed by CMP/dCMP kinase: Tnap_1369.
  dUDP <=> dUMP. ATP + dUMP <=> ADP + dUDP (R02098, EC 2.7.4.9). Catalysed by dTMP kinase: Tnap_1666.
  dUMP <=> dCMP. dCMP + H2O <=> dUMP + Ammonia (R01663, EC 3.5.4.12). Catalysed by dCMP deaminase: Tnap_0196.
  dUTP <=> UTP. UTP + Formate <=> dUTP + CO2 + H2O (R11635, EC 1.1.98.6). Catalysed by ribonucleoside-triphosphate reductase (formate): Tnap_0176.
  CTP <=> dCTP. CTP + Formate <=> dCTP + CO2 + H2O (R11636, EC 1.1.98.6). Catalysed by ribonucleoside-triphosphate reductase (formate): Tnap_0176.
  Glutaconyl-1-CoA <=> Crotonoyl-CoA. Glutaconyl-1-CoA <=> Crotonoyl-CoA + CO2 (R03028, EC 1.3.8.6, 7.2.4.5). Catalysed by carboxybiotin decarboxylase: Tnap_0047.
  L-Serine <=> 5,10-Methylenetetrahydromethanopterin. L-Serine + 5,6,7,8-Tetrahydromethanopterin <=> 5,10-Methylenetetrahydromethanopterin + Glycine + H2O (R09099, EC 2.1.2.1). Catalysed by glycine hydroxymethyltransferase: Tnap_0518.
  Chitobiose <=> N-Acetyl-D-glucosamine. Chitobiose + H2O <=> 2 N-Acetyl-D-glucosamine (R00022, EC 3.2.1.52). Catalysed by beta-N-acetylhexosaminidase: Tnap_0120.
  Hydroxyproline <=> L-1-Pyrroline-3-hydroxy-5-carboxylate. Hydroxyproline + NAD+ <=> L-1-Pyrroline-3-hydroxy-5-carboxylate + NADH + H+ (R03291, EC 1.5.1.2). Catalysed by pyrroline-5-carboxylate reductase: Tnap_0360.
  Hydroxyproline <=> L-1-Pyrroline-3-hydroxy-5-carboxylate. Hydroxyproline + NADP+ <=> L-1-Pyrroline-3-hydroxy-5-carboxylate + NADPH + H+ (R03293, EC 1.5.1.2). Catalysed by pyrroline-5-carboxylate reductase: Tnap_0360.
  alpha-D-Ribose 1-phosphate <=> D-Ribose 5-phosphate (R01057, EC 5.4.2.7). Catalysed by phosphopentomutase: Tnap_0797.
  UMP <=> UTP. UTP + H2O <=> UMP + Diphosphate (R00662, EC 3.6.1.9, 3.6.1.-). Catalysed by nucleoside triphosphate diphosphatase: Tnap_0014; nucleoside triphosphate pyrophosphatase: Tnap_1252.
  UMP <=> Uridine. UMP + H2O <=> Uridine + Orthophosphate (R00963, EC 3.1.3.5). Catalysed by 5'/3'-nucleotidase: Tnap_1144; 5'-nucleotidase / UDP-sugar diphosphatase: Tnap_0635.
  UMP <=> Uracil. UMP + Diphosphate <=> Uracil + 5-Phospho-alpha-D-ribose 1-diphosphate (R00966, EC 2.4.2.9). Catalysed by uracil phosphoribosyltransferase: Tnap_0519.
  UMP <=> Uridine. UTP + Uridine <=> UDP + UMP (R00967). Catalysed by uridine kinase: Tnap_0549.
  UMP <=> Uridine. GTP + Uridine <=> GDP + UMP (R00968, EC 2.7.1.48). Catalysed by uridine kinase: Tnap_0549.
  UMP <=> Uridine. ITP + Uridine <=> IDP + UMP (R00970). Catalysed by uridine kinase: Tnap_0549.
  UMP <=> Uridine. dGTP + Uridine <=> dGDP + UMP (R01880). Catalysed by uridine kinase: Tnap_0549.
  UMP <=> Uridine. dTTP + Uridine <=> dTDP + UMP (R02097). Catalysed by uridine kinase: Tnap_0549.
  UMP <=> Uridine. dCTP + Uridine <=> dCDP + UMP (R02327). Catalysed by uridine kinase: Tnap_0549.
  UMP <=> Uridine. dUTP + Uridine <=> dUDP + UMP (R02332). Catalysed by uridine kinase: Tnap_0549.
  Thiamin diphosphate <=> Thiamin monophosphate. Thiamin diphosphate + H2O <=> Thiamin monophosphate + Orthophosphate (R00615, EC 3.6.1.15, 3.6.1.-). Catalysed by nucleoside-triphosphatase: Tnap_0667; ribosome biogenesis GTPase / thiamine phosphate phosphatase: Tnap_1089.
  Thiamin diphosphate <=> Thiamin triphosphate. Thiamin diphosphate + ADP <=> Thiamin triphosphate + AMP (R11319, EC 2.7.4.3). Catalysed by adenylate kinase: Tnap_1330.
  Inositol 1-phosphate <=> myo-Inositol. Inositol 1-phosphate + H2O <=> myo-Inositol + Orthophosphate (R01185, EC 3.1.3.25). Catalysed by myo-inositol-1(or 4)-monophosphatase: Tnap_1396.
  myo-Inositol <=> 2,4,6/3,5-Pentahydroxycyclohexanone. myo-Inositol + NAD+ <=> 2,4,6/3,5-Pentahydroxycyclohexanone + NADH + H+ (R01183, EC 1.1.1.18). Catalysed by myo-inositol 2-dehydrogenase / D-chiro-inositol 1-dehydrogenase: Tnap_0206.
  2,4,6/3,5-Pentahydroxycyclohexanone <=> 3-Dehydro-scyllo-inosose. 2,4,6/3,5-Pentahydroxycyclohexanone + NAD+ <=> 3-Dehydro-scyllo-inosose + NADH + H+ (R11770, EC 1.1.1.-). Catalysed by scyllo-inosose 3-dehydrogenase: Tnap_0204.
  3-Dehydro-scyllo-inosose <=> 5-Dehydro-L-gluconate. 3-Dehydro-scyllo-inosose + H2O <=> 5-Dehydro-L-gluconate (R11771, EC 3.7.1.-). Catalysed by 3-dehydro-scyllo-inosose hydrolase: Tnap_0205.
  5-Dehydro-L-gluconate <=> D-Tagaturonate (R11772, EC 5.1.-.-). Catalysed by 5-keto-L-gluconate epimerase: Tnap_0208.
  D-Tagaturonate <=> D-Fructuronate (R11624, EC 5.1.2.7). Catalysed by tagaturonate epimerase: Tnap_0222.
  2-Polyprenyl-6-methoxy-1,4-benzoquinone <=> 2-Polyprenyl-3-methyl-6-methoxy-1,4-benzoquinone. 2-Polyprenyl-6-methoxy-1,4-benzoquinone + S-Adenosyl-L-methionine <=> 2-Polyprenyl-3-methyl-6-methoxy-1,4-benzoquinone + S-Adenosyl-L-homocysteine (R08774). Catalysed by demethylmenaquinone methyltransferase / 2-methoxy-6-polyprenyl-1,4-benzoquinol methylase: Tnap_0551.
  meso-2,6-Diaminoheptanedioate <=> UDP-N-acetylmuramoyl-L-alanyl-gamma-D-glutamyl-meso-2,6-diaminopimelate. ATP + UDP-N-acetylmuramoyl-L-alanyl-D-glutamate + meso-2,6-Diaminoheptanedioate <=> ADP + Orthophosphate + UDP-N-acetylmuramoyl-L-alanyl-gamma-D-glutamyl-meso-2,6-diaminopimelate (R02788, EC 6.3.2.13). Catalysed by UDP-N-acetylmuramoyl-L-alanyl-D-glutamate--2,6-diaminopimelate ligase: Tnap_0867.
  UDP-N-acetylmuramoyl-L-alanyl-gamma-D-glutamyl-meso-2,6-diaminopimelate <=> UDP-N-acetylmuramoyl-L-alanyl-D-glutamyl-6-carboxy-L-lysyl-D-alanyl-D-alanine. ATP + UDP-N-acetylmuramoyl-L-alanyl-gamma-D-glutamyl-meso-2,6-diaminopimelate + D-Alanyl-D-alanine <=> ADP + Orthophosphate + UDP-N-acetylmuramoyl-L-alanyl-D-glutamyl-6-carboxy-L-lysyl-D-alanyl-D-alanine (R04617, EC 6.3.2.10). Catalysed by UDP-N-acetylmuramoyl-tripeptide--D-alanyl-D-alanine ligase: Tnap_0866.
  UDP-N-acetylmuramoyl-L-alanyl-D-glutamyl-6-carboxy-L-lysyl-D-alanyl-D-alanine <=> Undecaprenyl-diphospho-N-acetylmuramoyl-L-alanyl-D-glutamyl-meso-2,6-diaminopimeloyl-D-alanyl-D-alanine. UDP-N-acetylmuramoyl-L-alanyl-D-glutamyl-6-carboxy-L-lysyl-D-alanyl-D-alanine + di-trans,poly-cis-Undecaprenyl phosphate <=> UMP + Undecaprenyl-diphospho-N-acetylmuramoyl-L-alanyl-D-glutamyl-meso-2,6-diaminopimeloyl-D-alanyl-D-alanine (R05630, EC 2.7.8.13). Catalysed by phospho-N-acetylmuramoyl-pentapeptide-transferase: Tnap_0865.
  Undecaprenyl-diphospho-N-acetylmuramoyl-L-alanyl-D-glutamyl-meso-2,6-diaminopimeloyl-D-alanyl-D-alanine <=> Undecaprenyl-diphospho-N-acetylmuramoyl-(N-acetylglucosamine)-L-alanyl-D-glutamyl-meso-2,6-diaminopimeloyl-D-alanyl-D-alanine. Undecaprenyl-diphospho-N-acetylmuramoyl-L-alanyl-D-glutamyl-meso-2,6-diaminopimeloyl-D-alanyl-D-alanine + UDP-N-acetyl-alpha-D-glucosamine <=> Undecaprenyl-diphospho-N-acetylmuramoyl-(N-acetylglucosamine)-L-alanyl-D-glutamyl-meso-2,6-diaminopimeloyl-D-alanyl-D-alanine + UDP (R05032, EC 2.4.1.227). Catalysed by UDP-N-acetylglucosamine--N-acetylmuramyl-(pentapeptide) pyrophosphoryl-undecaprenol N-acetylglucosamine transferase: Tnap_0862.
  UDP-glucose <=> D-Glucose 1-phosphate. UDP-glucose + H2O <=> UMP + D-Glucose 1-phosphate (R00287, EC 3.6.1.9). Catalysed by nucleoside triphosphate diphosphatase: Tnap_0014.
  Sucrose <=> D-Glucose + D-Fructose. Sucrose + H2O <=> D-Fructose + D-Glucose (R00801, EC 3.2.1.26). Catalysed by beta-fructofuranosidase: Tnap_1397.
  D-Glucose + ADP-glucose <=> alpha,alpha-Trehalose. ADP-glucose + D-Glucose <=> alpha,alpha-Trehalose + ADP (R08946, EC 2.4.1.245). Catalysed by trehalose synthase: Tnap_0184.
  Cellobiose <=> D-Glucose. Cellobiose + H2O <=> 2 D-Glucose (R00306, EC 3.2.1.21). Catalysed by beta-glucosidase: Tnap_0656; beta-glucosidase: Tnap_0602.
  Cellobiose <=> D-Glucose 1-phosphate. Cellobiose + Orthophosphate <=> D-Glucose 1-phosphate + D-Glucose (R00952, EC 2.4.1.20). Catalysed by cellobiose phosphorylase: Tnap_0603.
  Cellulose <=> Cellodextrin. Cellulose + H2O <=> Cellulose + Cellodextrin (R11307, EC 3.2.1.4). Catalysed by endoglucanase: Tnap_1285.
  Cellodextrin <=> Cellobiose. Cellodextrin + (n-2) H2O <=> (n-2) D-Glucose + Cellobiose (R02887, EC 3.2.1.21). Catalysed by beta-glucosidase: Tnap_0656; beta-glucosidase: Tnap_0602.
  Cellodextrin <=> Cellobiose (R11308, EC 3.2.1.4). Catalysed by endoglucanase: Tnap_1285.
  beta-D-Glucoside <=> D-Glucose. beta-D-Glucoside + H2O <=> D-Glucose + ROH (R03527, EC 3.2.1.21). Catalysed by beta-glucosidase: Tnap_0656; beta-glucosidase: Tnap_0602.
  UDP-glucose <=> alpha,alpha-Trehalose. UDP-glucose + D-Glucose <=> alpha,alpha-Trehalose + UDP (R11306, EC 2.4.1.245). Catalysed by trehalose synthase: Tnap_0184.
  L-Xylulose <=> L-Xylulose 1-phosphate. ATP + L-Xylulose <=> ADP + L-Xylulose 1-phosphate (R01902, EC 2.7.1.5). Catalysed by rhamnulokinase: Tnap_1694.
  L-Xylulose 1-phosphate <=> Glycolaldehyde. L-Xylulose 1-phosphate <=> Glycerone phosphate + Glycolaldehyde (R01785, EC 4.1.2.19). Catalysed by rhamnulose-1-phosphate aldolase: Tnap_1695.
  L-Arabinose <=> L-Ribulose (R01761, EC 5.3.1.4). Catalysed by L-arabinose isomerase: Tnap_0906.
  (Indol-3-yl)acetamide <=> Indole-3-acetate. (Indol-3-yl)acetamide + H2O <=> Indole-3-acetate + Ammonia (R03096, EC 3.5.1.4). Catalysed by amidase: Tnap_0749.

This pathway is Metabolic pathways - Thermotoga petrophila RKU-10.
KEGG pathway tnp01100
